Transport in Corynebacterium glutamicum ATCC 13032 (part 1 of 2)
Subsystem of iCW773-gai (maozhitao/AutoEnzModel), a genome-scale metabolic model of Corynebacterium glutamicum ATCC 13032. It holds 252 reactions and 97 genes.

- ATP [cytoplasm] + H2O [cytoplasm] + Maltose [extracellular] → H+ [cytoplasm] + ADP [cytoplasm] + Phosphate [cytoplasm] + Maltose [cytoplasm]. maltose transport via ABC system (EC 3.6.3.19), encoded by cg2705.
- H+ [extracellular] + L-Tryptophan [extracellular] ⇌ H+ [cytoplasm] + L-Tryptophan [cytoplasm]. L-tryptophan reversible transport via proton symport, encoded by cg1257.
- ATP [cytoplasm] + H2O [cytoplasm] + Glycine betaine [extracellular] → H+ [cytoplasm] + ADP [cytoplasm] + Phosphate [cytoplasm] + Glycine betaine [cytoplasm]. Glycine betaine transport via ABC system, encoded by cg1016 or cg2539.
- H+ [extracellular] + L-Leucine [extracellular] ⇌ H+ [cytoplasm] + L-Leucine [cytoplasm]. L-leucine reversible transport via proton symport, encoded by cg0314 or cg0315 or cg2537.
- 2 H+ [extracellular] + Fumarate [extracellular] → 2 H+ [cytoplasm] + Fumarate [cytoplasm]. Fumarate transport via proton symport (2 H), encoded by cg2870.
- Fumarate [extracellular] ⇌ Fumarate [cytoplasm]. Fumarate transport via diffusion, no gene assigned.
- ATP [cytoplasm] + H2O [cytoplasm] + L-Glutamate [extracellular] → H+ [cytoplasm] + ADP [cytoplasm] + Phosphate [cytoplasm] + L-Glutamate [cytoplasm]. L-glutamate transport via ABC system (EC 3.6.3.21), encoded by cg2136 or cg2137 or cg2138 or cg2139.
- L-Glutamate [extracellular] ⇌ L-Glutamate [cytoplasm]. L-glutamate transport via diffusion, no gene assigned.
- H+ [extracellular] + D-Fructuronate [extracellular] ⇌ H+ [cytoplasm] + D-Fructuronate [cytoplasm]. D-fructuronate transport via proton symport, reversible, encoded by cg3216.
- ATP [cytoplasm] + H2O [cytoplasm] + L-Methionine [extracellular] → H+ [cytoplasm] + ADP [cytoplasm] + Phosphate [cytoplasm] + L-Methionine [cytoplasm]. L-methionine transport via ABC system, encoded by cg0735 or cg0736 or cg0737.
- H+ [extracellular] + L-Methionine [extracellular] ⇌ H+ [cytoplasm] + L-Methionine [cytoplasm]. L-met reversible transport via proton symport, no gene assigned.
- H+ [extracellular] + Mn2+ [extracellular] → H+ [cytoplasm] + Mn2+ [cytoplasm]. manganese (Mn+2) transport in via proton symport, encoded by cg1660 or cg2913.
- H+ [extracellular] + crotonobetaine [extracellular] ⇌ H+ [cytoplasm] + crotonobetaine [cytoplasm]. cronobetaine outward transport (H+ antiport), encoded by cg3395.
- Phosphoenolpyruvate [cytoplasm] + N-Acetyl-D-mannosamine [extracellular] → Pyruvate [cytoplasm] + N-Acetyl-D-mannosamine 6-phosphate [cytoplasm]. N-acetyl-D-mannosamine transport via PTS (EC 2.7.3.9), encoded by cg2117 or cg2121.
- H+ [extracellular] + Pyruvate [extracellular] ⇌ H+ [cytoplasm] + Pyruvate [cytoplasm]. pyruvate reversible transport via proton symport, no gene assigned.
- Phosphoenolpyruvate [cytoplasm] + N-Acetylmuramate [extracellular] → Pyruvate [cytoplasm] + N-acetylmuramate 6-phosphate [cytoplasm]. N-acetylmuramate transport via PEP:Pyr PTS (EC 2.7.3.9), encoded by cg2117 or cg2121.
- Sodium [extracellular] + Propionate (n-C3:0) [extracellular] → Sodium [cytoplasm] + Propionate (n-C3:0) [cytoplasm]. Na+/Propionate symporter, encoded by cg1314.
- ATP [cytoplasm] + H2O [cytoplasm] + D-Ribose [extracellular] → H+ [cytoplasm] + ADP [cytoplasm] + Phosphate [cytoplasm] + D-Ribose [cytoplasm]. D-ribose transport via ABC system (EC 3.6.3.17), encoded by cg2843 or cg3748 or cg1413.
- Phosphoenolpyruvate [cytoplasm] + N-Acetyl-D-glucosamine [extracellular] → Pyruvate [cytoplasm] + N-Acetyl-D-glucosamine 6-phosphate [cytoplasm]. N-Acetyl-D-glucosamine transport via PEP:Pyr PTS (EC 2.7.1.69), encoded by cg3365.
- Phosphoenolpyruvate [cytoplasm] + D-Glucose [extracellular] → Pyruvate [cytoplasm] + D-Glucose 6-phosphate [cytoplasm]. D-glucose transport via PEP:Pyr PTS (EC 2.7.1.69), encoded by cg3365.
- D-Glucose 6-phosphate [extracellular] ⇌ D-Glucose 6-phosphate [cytoplasm]. glucose 6-phosphate transport via diffusion, no gene assigned.
- Phosphoenolpyruvate [cytoplasm] + D-Mannitol [extracellular] → Pyruvate [cytoplasm] + D-Mannitol 1-phosphate [cytoplasm]. mannitol transport via PEP:Pyr PTS (EC 2.7.1.69), encoded by cg3365.
- Phosphoenolpyruvate [cytoplasm] + D-Sorbitol [extracellular] → Pyruvate [cytoplasm] + D-Sorbitol 6-phosphate [cytoplasm]. D-sorbitol transport via PEP:Pyr PTS (EC 2.7.1.69), encoded by cg3365.
- Phosphoenolpyruvate [cytoplasm] + Sucrose [extracellular] → Pyruvate [cytoplasm] + Sucrose 6-phosphate [cytoplasm]. PTS system, sucrose-specific IIA component (EC 2.7.1.69), encoded by cg3365.
- Phosphoenolpyruvate [cytoplasm] + D-Mannose [extracellular] → Pyruvate [cytoplasm] + D-Mannose 6-phosphate [cytoplasm]. D-mannose transport via PEP:Pyr PTS (EC 2.7.1.69), encoded by cg3365 or cg1537.
- ATP [cytoplasm] + H2O [cytoplasm] + sn-Glycero-3-phosphocholine [extracellular] → H+ [cytoplasm] + ADP [cytoplasm] + Phosphate [cytoplasm] + sn-Glycero-3-phosphocholine [cytoplasm]. sn-glycerol-3-phosphocholine transport via ABC system, encoded by cg1568 and cg1569 and cg1570 and cg1571.
- ATP [cytoplasm] + H2O [cytoplasm] + sn-Glycero-3-phosphoethanolamine [extracellular] → H+ [cytoplasm] + ADP [cytoplasm] + Phosphate [cytoplasm] + sn-Glycero-3-phosphoethanolamine [cytoplasm]. sn-glycerol-3-phosphoethanolamine transport via ABC system, encoded by cg1568 and cg1569 and cg1570 and cg1571.
- sn-Glycero-3-phosphoethanolamine [extracellular] ⇌ sn-Glycero-3-phosphoethanolamine [cytoplasm]. glycero-3-phosphoethanolamine transport via diffusion, no gene assigned.
- ATP [cytoplasm] + H2O [cytoplasm] + Glycerophosphoglycerol [extracellular] → H+ [cytoplasm] + ADP [cytoplasm] + Phosphate [cytoplasm] + Glycerophosphoglycerol [cytoplasm]. sn-glycerol-3-phosphoglycerol transport via ABC system, encoded by cg1568 and cg1569 and cg1570 and cg1571.
- Glycerophosphoglycerol [extracellular] ⇌ Glycerophosphoglycerol [cytoplasm]. glycerophoglycerol transport via diffusion, no gene assigned.
- ATP [cytoplasm] + H2O [cytoplasm] + sn-Glycero-3-phospho-1-inositol [extracellular] → H+ [cytoplasm] + ADP [cytoplasm] + Phosphate [cytoplasm] + sn-Glycero-3-phospho-1-inositol [cytoplasm]. sn-glycerol-3-phosphoethanolamine transport via ABC system, encoded by cg1568 and cg1569 and cg1570 and cg1571.
- sn-Glycero-3-phospho-1-inositol [extracellular] ⇌ sn-Glycero-3-phospho-1-inositol [cytoplasm]. glycero-3-phospho-1-inositol transport via diffusion, no gene assigned.
- ATP [cytoplasm] + H2O [cytoplasm] + Glycerophosphoserine [extracellular] → H+ [cytoplasm] + ADP [cytoplasm] + Phosphate [cytoplasm] + Glycerophosphoserine [cytoplasm]. sn-glycerol-3-phosphoserine transport via ABC system, encoded by cg1568 and cg1569 and cg1570 and cg1571.
- Glycerophosphoserine [extracellular] ⇌ Glycerophosphoserine [cytoplasm]. glycerophosphserine transport via diffusion, no gene assigned.
- ATP [cytoplasm] + H2O [cytoplasm] + Glycerol 2-phosphate [extracellular] → H+ [cytoplasm] + ADP [cytoplasm] + Phosphate [cytoplasm] + Glycerol 2-phosphate [cytoplasm]. sn-Glycerol 2-phosphate transport via ABC system, encoded by cg1568 and cg1569 and cg1570 and cg1571.
- ATP [cytoplasm] + H2O [cytoplasm] + Glycerol 3-phosphate [extracellular] → H+ [cytoplasm] + ADP [cytoplasm] + Phosphate [cytoplasm] + Glycerol 3-phosphate [cytoplasm]. sn-Glycerol 3-phosphate transport via ABC system (EC 3.6.3.20), encoded by cg1568 and cg1569 and cg1570 and cg1571.
- Glycerol 3-phosphate [extracellular] ⇌ Glycerol 3-phosphate [cytoplasm]. Glycerol-3-phosphate transport via diffusion, no gene assigned.
- meso-2,6-Diaminoheptanedioate [extracellular] ⇌ meso-2,6-Diaminoheptanedioate [cytoplasm]. meso-2,6-Diaminoheptanedioate transport via diffusion, no gene assigned.
- 3'-AMP [extracellular] ⇌ 3'-AMP [cytoplasm]. 3AMP transport via diffusion, no gene assigned.
- 3'-cmp [extracellular] ⇌ 3'-cmp [cytoplasm]. 3CMP transport via diffusion, no gene assigned.
- 3'-GMP [extracellular] ⇌ 3'-GMP [cytoplasm]. 3GMP transport via diffusion, no gene assigned.
- 3'-UMP [extracellular] ⇌ 3'-UMP [cytoplasm]. 3UMP transport via diffusion, no gene assigned.
- H+ [extracellular] + 4-Aminobutanoate [extracellular] → H+ [cytoplasm] + 4-Aminobutanoate [cytoplasm]. 4-aminobutyrate transport in via proton symport, encoded by cg1165.
- 4-Aminobutanoate [extracellular] ⇌ 4-Aminobutanoate [cytoplasm]. 4-aminobutyrate transport via diffusion, encoded by cg1165.
- Acetoacetate [extracellular] ⇌ Acetoacetate [cytoplasm]. acetoacetate transport via diffusion, encoded by cg0592 or cg0593.
- Acetaldehyde [extracellular] ⇌ Acetaldehyde [cytoplasm]. acetaldehyde reversible transport, no gene assigned.
- N-Acetyl-D-glucosamine 1-phosphate [extracellular] ⇌ N-Acetyl-D-glucosamine 1-phosphate [cytoplasm]. N-acetyl-D-glucosamine 1-phosphate transport via diffusion, no gene assigned.
- N-Acetyl-D-glucosamine [extracellular] ⇌ N-Acetyl-D-glucosamine [cytoplasm]. N-Acetyl-D-glucosamine transport via diffusion, no gene assigned.
- N-Acetyl-D-mannosamine [extracellular] ⇌ N-Acetyl-D-mannosamine [cytoplasm]. N-acetyl-D-mannosamine transport via diffusion, no gene assigned.
- O-Acetyl-L-serine [extracellular] ⇌ O-Acetyl-L-serine [cytoplasm]. O-Acetyl-L-serine transport via diffusion, no gene assigned.
- H+ [extracellular] + Acetate [extracellular] ⇌ H+ [cytoplasm] + Acetate [cytoplasm]. acetate reversible transport via proton symport, encoded by cg0953.
- H+ [extracellular] + Adenine [extracellular] ⇌ H+ [cytoplasm] + Adenine [cytoplasm]. adenine transport via proton symport (reversible), no gene assigned.
- H+ [extracellular] + Adenosine [extracellular] ⇌ H+ [cytoplasm] + Adenosine [cytoplasm]. adenosine transport in via proton symport, reversible, no gene assigned.
- ATP [cytoplasm] + H2O [cytoplasm] + Adenosylcobalamin [extracellular] → H+ [cytoplasm] + ADP [cytoplasm] + Phosphate [cytoplasm] + Adenosylcobalamin [cytoplasm]. Adenosylcobalamin transport via ABC system, encoded by cg0590 or cg0591 or cg0768 or cg0769 or cg0770.
- H+ [extracellular] + 2-Oxoglutarate [extracellular] ⇌ H+ [cytoplasm] + 2-Oxoglutarate [cytoplasm]. 2-oxoglutarate reversible transport via symport, no gene assigned.
- ATP [cytoplasm] + H2O [cytoplasm] + L-Alanine [extracellular] → H+ [cytoplasm] + ADP [cytoplasm] + Phosphate [cytoplasm] + L-Alanine [cytoplasm]. L-alanine transport via ABC system, encoded by cg0555 or cg0254 or cg1065 or cg3412 or cg3413.
- L-Alanine [extracellular] ⇌ L-Alanine [cytoplasm]. L-alanine transport via diffusion, no gene assigned.
- ATP [cytoplasm] + H2O [cytoplasm] + D-Alanyl-D-alanine [extracellular] → H+ [cytoplasm] + ADP [cytoplasm] + Phosphate [cytoplasm] + D-Alanyl-D-alanine [cytoplasm]. D-alanyl-D-alanine (DalaDala) transport via ABC system, no gene assigned.
- D-Alanyl-D-alanine [extracellular] ⇌ D-Alanyl-D-alanine [cytoplasm]. D-alanyl-D-alanine (DalaDala) transport via diffusion, no gene assigned.
- AMP [extracellular] ⇌ AMP [cytoplasm]. AMP transport via diffusion, no gene assigned.
- Phosphoenolpyruvate [cytoplasm] + Arbutin [extracellular] → Pyruvate [cytoplasm] + Arbutin 6-phosphate [cytoplasm]. arbutin transport via PEP:Pyr PTS, encoded by cg2715.
- Phosphoenolpyruvate [cytoplasm] + L-Ascorbate [extracellular] → Pyruvate [cytoplasm] + L-ascorbate-6-phosphate [cytoplasm]. L-ascorbate transport via PEP:Pyr PTS, encoded by cg2715.
- ATP [cytoplasm] + H2O [cytoplasm] + L-Asparagine [extracellular] → H+ [cytoplasm] + ADP [cytoplasm] + Phosphate [cytoplasm] + L-Asparagine [cytoplasm]. L-asparagine transport via ABC system, no gene assigned.
- H+ [extracellular] + L-Asparagine [extracellular] ⇌ H+ [cytoplasm] + L-Asparagine [cytoplasm]. L-asparagine reversible transport via proton symport, no gene assigned.
- ATP [cytoplasm] + H2O [cytoplasm] + L-Aspartate [extracellular] → H+ [cytoplasm] + ADP [cytoplasm] + Phosphate [cytoplasm] + L-Aspartate [cytoplasm]. L-aspartate transport via ABC system (EC 3.6.3.21), no gene assigned.
- H+ [extracellular] + L-Aspartate [extracellular] → H+ [cytoplasm] + L-Aspartate [cytoplasm]. L-aspartate transport in via proton symport, no gene assigned.
- H+ [extracellular] + L-Aspartate [extracellular] → H+ [cytoplasm] + L-Aspartate [cytoplasm]. L-aspartate transport in via proton symport  reversible, no gene assigned.
- H+ [extracellular] + beta-Alanine [extracellular] → H+ [cytoplasm] + beta-Alanine [cytoplasm]. beta-alanine transport in via proton symport, no gene assigned.
- beta-Alanine [extracellular] ⇌ beta-Alanine [cytoplasm]. beta-alanine transport via diffusion, no gene assigned.
- ATP [cytoplasm] + Bicarbonate [cytoplasm] + Holo-[carboxylase] [extracellular] ⇌ H+ [cytoplasm] + ADP [cytoplasm] + Phosphate [cytoplasm] + Carboxybiotin-carboxyl-carrier protein [cytoplasm]. biotin-carboxyl-carrier-protein:carbon-dioxide ligase (ADP-forming), no gene assigned.
- ATP [cytoplasm] + H2O [cytoplasm] + Cys-Gly [extracellular] → H+ [cytoplasm] + ADP [cytoplasm] + Phosphate [cytoplasm] + Cys-Gly [cytoplasm]. L-Cysteinylglycine (Cys-Gly) transport via ABC system, no gene assigned.
- Cys-Gly [extracellular] ⇌ Cys-Gly [cytoplasm]. L-Cysteinylglycine transport via diffusion, no gene assigned.
- Phosphoenolpyruvate [cytoplasm] + N,N'-diacetylchitobiose [extracellular] → Pyruvate [cytoplasm] + diacetylchitobiose-6-phosphate [cytoplasm]. chitobiose transport via PEP:Pyr PTS, encoded by cg2117.
- 2 Chloride [extracellular] → H+ [cytoplasm] + 2 Chloride [cytoplasm]. chloride transport out via proton antiport (2:1), no gene assigned.
- ATP [cytoplasm] + H2O [cytoplasm] + L-Carnitine [extracellular] → H+ [cytoplasm] + ADP [cytoplasm] + Phosphate [cytoplasm] + L-Carnitine [cytoplasm]. L-carnitine transport via ABC system, no gene assigned.
- H+ [extracellular] + L-Carnitine [extracellular] ⇌ H+ [cytoplasm] + L-Carnitine [cytoplasm]. L-carnitine outward transport (H+ antiport), no gene assigned.
- ATP [cytoplasm] + H2O [cytoplasm] + crotonobetaine [extracellular] → H+ [cytoplasm] + ADP [cytoplasm] + Phosphate [cytoplasm] + crotonobetaine [cytoplasm]. crotonobetaine transport via ABC system, no gene assigned.
- Hydrogen cyanide [extracellular] ⇌ Hydrogen cyanide [cytoplasm]. Cyanide transport via diffusion, no gene assigned.
- H+ [extracellular] + Cytidine [extracellular] → H+ [cytoplasm] + Cytidine [cytoplasm]. cytidine transport in via proton symport, no gene assigned.
- H+ [extracellular] + Cytidine [extracellular] ⇌ H+ [cytoplasm] + Cytidine [cytoplasm]. cytidine transport in via proton symport, reversible, no gene assigned.
- Deoxyadenosine [extracellular] ⇌ Deoxyadenosine [cytoplasm]. deoxyadenosine transport via diffusion, no gene assigned.
- H+ [extracellular] + D-Alanine [extracellular] → H+ [cytoplasm] + D-Alanine [cytoplasm]. D-alanine transport in via proton symport, encoded by cg0555.
- D-Alanine [extracellular] ⇌ D-Alanine [cytoplasm]. D-Alanine transport via diffusion, no gene assigned.
- dAMP [extracellular] ⇌ dAMP [cytoplasm]. dAMP transport via diffusion, no gene assigned.
- ATP [cytoplasm] + H2O [cytoplasm] + meso-2,6-Diaminoheptanedioate [extracellular] → H+ [cytoplasm] + ADP [cytoplasm] + Phosphate [cytoplasm] + meso-2,6-Diaminoheptanedioate [cytoplasm]. M-diaminopimelic acid ABC transport, no gene assigned.
- dCMP [extracellular] ⇌ dCMP [cytoplasm]. dCMP transport via diffusion, no gene assigned.
- Deoxycytidine [extracellular] ⇌ Deoxycytidine [cytoplasm]. deoxycytidine transport via diffusion, no gene assigned.
- dGMP [extracellular] ⇌ dGMP [cytoplasm]. dGMP transport via diffusion, no gene assigned.
- Deoxyguanosine [extracellular] ⇌ Deoxyguanosine [cytoplasm]. deoxyguanosine transport via diffusion, no gene assigned.
- Dihydroxyacetone [extracellular] ⇌ Dihydroxyacetone [cytoplasm]. Dihydroxyacetone transport via facilitated diffusion, no gene assigned.
- dIMP [extracellular] ⇌ dIMP [cytoplasm]. dIMP transport via diffusion, no gene assigned.
- Deoxyinosine [extracellular] ⇌ Deoxyinosine [cytoplasm]. deoxyinosine transport via diffusion, no gene assigned.
- H+ [extracellular] + D-Lactate [extracellular] ⇌ H+ [cytoplasm] + D-Lactate [cytoplasm]. D-lactate transport via proton symport, no gene assigned.
- Dimethyl sulfoxide [extracellular] ⇌ Dimethyl sulfoxide [cytoplasm]. Dimethyl sulfoxide transport via diffusion, no gene assigned.
- Dimethyl sulfide [extracellular] ⇌ Dimethyl sulfide [cytoplasm]. Dimethyl sulfide transport via diffusion, no gene assigned.
- H+ [extracellular] + D-Serine [extracellular] → H+ [cytoplasm] + D-Serine [cytoplasm]. D-serine transport in via proton symport, encoded by cg0555.
- dTMP [extracellular] ⇌ dTMP [cytoplasm]. dTMP transport via diffusion, no gene assigned.
- dUMP [extracellular] ⇌ dUMP [cytoplasm]. dUMP transport via diffusion, no gene assigned.
- H+ [extracellular] + Deoxyuridine [extracellular] → H+ [cytoplasm] + Deoxyuridine [cytoplasm]. deoxyuridine transport in via proton symport, no gene assigned.
- Deoxyuridine [extracellular] ⇌ Deoxyuridine [cytoplasm]. deoxyuridine transport via diffusion, no gene assigned.
- Ethanolamine [extracellular] ⇌ Ethanolamine [cytoplasm]. ethanolamine transport via diffusion (extracellular), no gene assigned.
- Ethanol [extracellular] ⇌ Ethanol [cytoplasm]. ethanol reversible transport via diffusion, no gene assigned.
- 2 Phosphate [cytoplasm] + D-Fructose 6-phosphate [extracellular] → D-Fructose 6-phosphate [cytoplasm] + 2 Phosphate [extracellular]. Fructose-6-phosphate transport via phosphate antiport, no gene assigned.
- D-Fructose 6-phosphate [extracellular] ⇌ D-Fructose 6-phosphate [cytoplasm]. fructose 6-phosphate transport via diffusion, no gene assigned.
- H+ [extracellular] + ferric 2,3-dihydroxybenzoylserine [cytoplasm] → H+ [cytoplasm] + ferric 2,3-dihydroxybenzoylserine [extracellular]. ferric 2,3-dihydroxybenzoylserine transport via ton system (extracellular), encoded by cg0089.
- Fe3+ [extracellular] ⇌ Fe3+ [cytoplasm]. iron (III) transport via diffusion, no gene assigned.
- Phosphoenolpyruvate [cytoplasm] + D-Fructose [extracellular] → Pyruvate [cytoplasm] + D-Fructose 6-phosphate [cytoplasm]. Fructose transport via PEP:Pyr PTS (f6p generating), encoded by cg2117.
- D-Fructose [extracellular] ⇌ D-Fructose [cytoplasm]. D-fructose transport via diffusion, no gene assigned.
- 3 H+ [extracellular] + Fumarate [extracellular] → 3 H+ [cytoplasm] + Fumarate [cytoplasm]. Fumarate transport via proton symport (3 H), no gene assigned.
- D-Glucose 1-phosphate [extracellular] ⇌ D-Glucose 1-phosphate [cytoplasm]. D-glucose 1-phosphate transport via diffusion, no gene assigned.
- 2 Phosphate [cytoplasm] + D-Glucose 6-phosphate [extracellular] → D-Glucose 6-phosphate [cytoplasm] + 2 Phosphate [extracellular]. Glucose-6-phosphate transport via phosphate antiport, no gene assigned.
- alpha-D-Galactose 1-phosphate [extracellular] ⇌ alpha-D-Galactose 1-phosphate [cytoplasm]. D-galactose 1-phosphate transport via diffusion, no gene assigned.
- Phosphoenolpyruvate [cytoplasm] + Galactitol [extracellular] → Pyruvate [cytoplasm] + Galactitol 1-phosphate [cytoplasm]. Galactitol transport via PEP:Pyr PTS, encoded by cg2117.
- 2 Phosphate [cytoplasm] + D-Glucosamine 6-phosphate [extracellular] → D-Glucosamine 6-phosphate [cytoplasm] + 2 Phosphate [extracellular]. D-Glucosamine 6-phosphate transport via phosphate antiport, no gene assigned.
- D-Glucosamine 6-phosphate [extracellular] ⇌ D-Glucosamine 6-phosphate [cytoplasm]. D-glucosamine 6-phosphate transport via diffusion, no gene assigned.
- Phosphoenolpyruvate [cytoplasm] + D-Glucosamine [extracellular] → Pyruvate [cytoplasm] + D-Glucosamine 6-phosphate [cytoplasm]. D-glucosamine transport via PEP:Pyr PTS, encoded by cg2117.
- D-Glucosamine [extracellular] ⇌ D-Glucosamine [cytoplasm]. D-glucosamine transport via diffusion, no gene assigned.
- ATP [cytoplasm] + H2O [cytoplasm] + D-Glucose [extracellular] → H+ [cytoplasm] + ADP [cytoplasm] + Phosphate [cytoplasm] + D-Glucose [cytoplasm]. D-glucose transport via ABC system (EC 3.6.3.17), encoded by cg0045 or cg0046 or cg2120.
- H+ [extracellular] + D-Gluconate [extracellular] ⇌ H+ [cytoplasm] + D-Gluconate [cytoplasm]. D-gluconate transport via proton symport, reversible, no gene assigned.
- D-Glucuronate 1-phosphate [extracellular] ⇌ D-Glucuronate 1-phosphate [cytoplasm]. D-glucuronate 1-phosphate transport via diffusion, no gene assigned.
- H+ [extracellular] + D-Glucuronate [extracellular] ⇌ H+ [cytoplasm] + D-Glucuronate [cytoplasm]. D-glucuronate transport via proton symport, reversible, no gene assigned.
- ATP [cytoplasm] + H2O [cytoplasm] + L-Glutamine [extracellular] → H+ [cytoplasm] + ADP [cytoplasm] + Phosphate [cytoplasm] + L-Glutamine [cytoplasm]. L-glutamine transport via ABC system (EC 3.6.3.21), no gene assigned.
- H+ [extracellular] + L-Glutamine [extracellular] ⇌ H+ [cytoplasm] + L-Glutamine [cytoplasm]. L-gln reversible transport via proton symport, no gene assigned.
- L-Glutamate [extracellular] + Sodium [extracellular] → L-Glutamate [cytoplasm] + Sodium [cytoplasm]. Na+/glutamate symport, no gene assigned.
- D-Glyceraldehyde [extracellular] ⇌ D-Glyceraldehyde [cytoplasm]. Glyceraldehyde facilitated diffusion, no gene assigned.
- H+ [extracellular] + Glycine betaine [extracellular] → H+ [cytoplasm] + Glycine betaine [cytoplasm]. Glycine betaine transport via proton symport, encoded by cg0555 or cg0254 or cg1065 or cg3412 or cg3413.
- Phosphate [cytoplasm] + Glycerol 3-phosphate [extracellular] → Glycerol 3-phosphate [cytoplasm] + Phosphate [extracellular]. Glycerol-3-phosphate : phosphate antiporter, no gene assigned.
- H+ [extracellular] + (R)-Glycerate [extracellular] ⇌ H+ [cytoplasm] + (R)-Glycerate [cytoplasm]. D-glycerate transport via proton symport, reversible, no gene assigned.
- Glycerol [cytoplasm] ⇌ Glycerol [extracellular]. glycerol transport via channel, no gene assigned.
- Glycine [extracellular] ⇌ Glycine [cytoplasm]. Glycine transport via diffusion, no gene assigned.
- GMP [extracellular] ⇌ GMP [cytoplasm]. GMP transport via diffusion, no gene assigned.